A KEGG organism pathway
Organism: Populus euphratica (Euphrates poplar) (Eukaryotes > Plants > Eudicots > Willow family) (part 6 of 6)
The steps and any description are KEGG's general ones. This genome's genes are matched to them by orthology.

## Further reactions
Fe-coproporphyrin III <=> Coproporphyrin III. Fe-coproporphyrin III + 2 H+ <=> Coproporphyrin III + Fe2+ (R11329, EC 4.99.1.9). Catalysed by protoporphyrin/coproporphyrin ferrochelatase: 105108599, 105116138, 105118740, 105122225.
Aminofructose 6-phosphate <=> Iminoerythrose 4-phosphate. Aminofructose 6-phosphate + D-Ribose 5-phosphate <=> Iminoerythrose 4-phosphate + Sedoheptulose 7-phosphate (R06590, EC 2.2.1.1). Catalysed by transketolase: 105120798, 105132364, 105137116.
Cadaverine <=> 5-Aminopentanal. Cadaverine + H2O + Oxygen <=> 5-Aminopentanal + Ammonia + Hydrogen peroxide (R06740, EC 1.4.3.21). Catalysed by primary-amine oxidase: 105121339, 105121340, 105121344, 105121345, 105123580, 105123582, 105123583, 105126975, 105140222, 105140880, 105142062.
AMP <=> ADP. ADP + H2O <=> AMP + Orthophosphate (R00122, EC 3.6.1.5). Catalysed by apyrase: 105112297, 105117493, 105120548, 105139102; apyrase: 105107288, 105107291, 105132557.
AMP <=> ADP. ATP + AMP <=> 2 ADP (R00127, EC 2.7.4.3). Catalysed by adenylate kinase: 105111684, 105112294, 105112766, 105119648, 105121124, 105125345, ADK1 (105125353), 105127443, 105130816, 105139448; adenylate kinase: 105122193, 105138574.
AMP <=> IMP. AMP + H2O <=> IMP + Ammonia (R00181, EC 3.5.4.6). Catalysed by AMP deaminase: 105111158, 105112551, 105121923.
IMP <=> 1-(5'-Phosphoribosyl)-5-formamido-4-imidazolecarboxamide. IMP + H2O <=> 1-(5'-Phosphoribosyl)-5-formamido-4-imidazolecarboxamide (R01127, EC 3.5.4.10). Catalysed by phosphoribosylaminoimidazolecarboxamide formyltransferase / IMP cyclohydrolase: 105135489.
IMP <=> Xanthosine 5'-phosphate. IMP + NAD+ + H2O <=> Xanthosine 5'-phosphate + NADH + H+ (R01130, EC 1.1.1.205). Catalysed by IMP dehydrogenase: 105118002, 105118181.
Xanthosine 5'-phosphate <=> Xanthine. Xanthosine 5'-phosphate + Diphosphate <=> Xanthine + 5-Phospho-alpha-D-ribose 1-diphosphate (R02142, EC 2.4.2.8). Catalysed by hypoxanthine phosphoribosyltransferase: HGPT (105139897).
Xanthosine 5'-phosphate <=> Xanthosine. Xanthosine 5'-phosphate + H2O <=> Xanthosine + Orthophosphate (R02719, EC 3.1.3.5). Catalysed by 5'/3'-nucleotidase: 105114858, 105114859, 105119243, 105123575.
L-Asparagine <=> L-Aspartate. L-Asparagine + H2O <=> L-Aspartate + Ammonia (R00485, EC 3.5.1.1). Catalysed by L-asparaginase / beta-aspartyl-peptidase: ASPGA1 (105118672), 105120597, 105129065.
Sulfate <=> Adenylyl sulfate. ATP + Sulfate <=> Diphosphate + Adenylyl sulfate (R00529, EC 2.7.7.4). Catalysed by 3'-phosphoadenosine 5'-phosphosulfate synthase: 105127615, 105128847, 105130008, 105140118.
L-Asparagine <=> L-Aspartate. ATP + L-Aspartate + L-Glutamine + H2O <=> AMP + Diphosphate + L-Asparagine + L-Glutamate (R00578, EC 6.3.5.4). Catalysed by asparagine synthase (glutamine-hydrolysing): 105110579, 105125953, 105130281.
N-Acetylornithine <=> L-Ornithine. N-Acetylornithine + H2O <=> Acetate + L-Ornithine (R00669, EC 3.5.1.14, 3.5.1.16). Catalysed by acetylornithine deacetylase: 105121579, 105128292; aminoacylase: 105108297, 105127919, AQI (105136990).
(S)-Lactate <=> Pyruvate. (S)-Lactate + NAD+ <=> Pyruvate + NADH + H+ (R00703, EC 1.1.1.27). Catalysed by L-lactate dehydrogenase: 105121382, 105132273, 105132306.
Ethanol <=> Acetaldehyde. Ethanol + NADP+ <=> Acetaldehyde + NADPH + H+ (R00746, EC 1.1.1.2). Catalysed by alcohol dehydrogenase (NADP+): 105112384, 105115253, 105116690, 105116692, 105119262, 105123673, 105126230.
Ethanol <=> Acetaldehyde. Ethanol + NAD+ <=> Acetaldehyde + NADH + H+ (R00754, EC 1.1.1.1). Catalysed by alcohol dehydrogenase: 105133230, 105136807, 105136841; S-(hydroxymethyl)glutathione dehydrogenase / alcohol dehydrogenase: 105115047, 105116771, 105116772, 105118847, 105120929, 105125660, 105132883, 105133363; alcohol dehydrogenase class-P: 105124594, 105124595, 105124596, 105124665, 105124689, ADH1, 105131178.
5-Phosphoribosylamine <=> 5-Phospho-alpha-D-ribose 1-diphosphate. 5-Phosphoribosylamine + Diphosphate + L-Glutamate <=> L-Glutamine + 5-Phospho-alpha-D-ribose 1-diphosphate + H2O (R01072, EC 2.4.2.14). Catalysed by amidophosphoribosyltransferase: ASE2 (105134494), 105141546.
L-Leucine <=> 4-Methyl-2-oxopentanoate. L-Leucine + 2-Oxoglutarate <=> 4-Methyl-2-oxopentanoate + L-Glutamate (R01090, EC 2.6.1.42). Catalysed by branched-chain amino acid aminotransferase: 105109576, 105109590, 105120515, BCAT3.
Butanoyl-CoA <=> Crotonoyl-CoA. Butanoyl-CoA + FAD <=> FADH2 + Crotonoyl-CoA (R01175, EC 1.3.3.6, 1.3.8.7). Catalysed by acyl-CoA oxidase: 105109123, 105109616, 105111166, 105117665, 105117670, 105121926, 105124445, 105130263, ACX1, 105134647; acyl-CoA dehydrogenase: 105112436, 105113367, 105115633.
L-Asparagine <=> 3-Cyano-L-alanine. L-Asparagine <=> 3-Cyano-L-alanine + H2O (R01267, EC 3.5.5.4, 4.2.1.65). Catalysed by beta-cyano-L-alanine hydratase/nitrilase: 105112584, 105139048, 105141407.
alpha-D-Glucose <=> beta-D-Glucose (R01602, EC 5.1.3.3). Catalysed by aldose 1-epimerase: 105108818, 105114171, 105114172, 105129560, 105135804, 105140910, 105140911.
beta-D-Glucose <=> beta-D-Glucose 6-phosphate. ATP + beta-D-Glucose <=> ADP + beta-D-Glucose 6-phosphate (R01600, EC 2.7.1.1). Catalysed by hexokinase: 105108362, 105113590, 105118217, HKL3, HKL1, HXK3, 105140348.
alpha-D-Glucose <=> alpha-D-Glucose 6-phosphate. ATP + alpha-D-Glucose <=> ADP + alpha-D-Glucose 6-phosphate (R01786, EC 2.7.1.1). Catalysed by hexokinase: 105108362, 105113590, 105118217, HKL3, HKL1, HXK3, 105140348.
(S)-3-Hydroxybutanoyl-CoA <=> Acetoacetyl-CoA. (S)-3-Hydroxybutanoyl-CoA + NAD+ <=> Acetoacetyl-CoA + NADH + H+ (R01975, EC 1.1.1.35). Catalysed by enoyl-CoA hydratase/3-hydroxyacyl-CoA dehydrogenase: 105110534, 105115105, AIM1.
2-Hexaprenyl-3-methyl-5-hydroxy-6-methoxy-1,4-benzoquinone <=> Ubiquinone-6. 2-Hexaprenyl-3-methyl-5-hydroxy-6-methoxy-1,4-benzoquinone + S-Adenosyl-L-methionine <=> Ubiquinone-6 + S-Adenosyl-L-homocysteine (R02175, EC 2.1.1.64). Catalysed by polyprenyldihydroxybenzoate methyltransferase / 3-demethylubiquinol 3-O-methyltransferase: COQ3.
N-Acetylornithine <=> N-Acetyl-L-glutamate 5-semialdehyde. N-Acetylornithine + 2-Oxoglutarate <=> N-Acetyl-L-glutamate 5-semialdehyde + L-Glutamate (R02283, EC 2.6.1.11). Catalysed by acetylornithine aminotransferase: 105123979, 105137726.
Cinnamaldehyde <=> Cinnamoyl-CoA. Cinnamaldehyde + CoA + NADP+ <=> Cinnamoyl-CoA + NADPH + H+ (R02506, EC 1.2.1.44). Catalysed by cinnamoyl-CoA reductase: 105119801, 105122930, 105132634, 105132742.
(+)-Neomenthol <=> (-)-Menthone. (+)-Neomenthol + NADP+ <=> (-)-Menthone + NADPH + H+ (R02548, EC 1.1.1.208). Catalysed by (+)-neomenthol dehydrogenase: 105118962, 105119737, 105124894, 105124896, 105124897, 105128489, 105128491, 105128492, 105128493, 105133462, 105133468, 105139053.
Prunasin <=> Mandelonitrile. Prunasin + H2O <=> Mandelonitrile + D-Glucose (R02558, EC 3.2.1.21). Catalysed by beta-glucosidase: 105113360, 105113364, 105113365, 105114540, 105114541, BGLU40, BGLU42, 105119063, 105121389, 105126169, 105126170, 105128060, 105131183, 105134954, BGLU41; beta-glucosidase: 105110914, 105123529, 105131075, 105131604, 105131605; beta-glucosidase: 105108035, 105134834, 105134837, 105134840, 105134841, 105135774, 105138172.
Long-chain acyl-CoA <=> Long-chain fatty acid. Long-chain acyl-CoA + H2O <=> Long-chain fatty acid + CoA (R09450, EC 3.1.2.2). Catalysed by acyl-coenzyme A thioesterase 1/2/4: 105133760.
Long-chain acyl-CoA <=> Wax ester (R09474, EC 2.3.1.20). Catalysed by diacylglycerol/phytol O-acyltransferase: 105110459, 105110461, 105110462, 105117866, 105131296, 105131298, 105140591, 105140593, 105140594.
Long-chain acyl-CoA <=> Long-chain alcohol. Long-chain acyl-CoA + 2 NADPH + 2 H+ <=> Long-chain alcohol + 2 NADP+ + CoA (R10104, EC 1.2.1.84). Catalysed by alcohol-forming fatty acyl-CoA reductase: 105111503, 105111504, 105118691, 105136043, 105137354, 105139933, 105139945, 105139949, 105140923.
Long-chain alcohol <=> Wax ester. Long-chain acyl-CoA + Long-chain alcohol <=> CoA + Wax ester (R13459, EC 2.3.1.75). Catalysed by long-chain-alcohol O-fatty-acyltransferase: 105126340.
Tropine <=> Tropinone. Tropine + NADP+ <=> Tropinone + NADPH + H+ (R02832, EC 1.1.1.206). Catalysed by tropinone reductase I: 105112390, 105112391, 105115041, 105124994, 105124996, 105124997, 105124999, 105132189, 105133119, 105133120, 105142805.
Prunasin <=> Amygdalin. Prunasin + D-Glucose <=> Amygdalin + H2O (R02985, EC 3.2.1.21). Catalysed by beta-glucosidase: 105113360, 105113364, 105113365, 105114540, 105114541, BGLU40, BGLU42, 105119063, 105121389, 105126169, 105126170, 105128060, 105131183, 105134954, BGLU41; beta-glucosidase: 105110914, 105123529, 105131075, 105131604, 105131605; beta-glucosidase: 105108035, 105134834, 105134837, 105134840, 105134841, 105135774, 105138172.
(S)-3-Hydroxybutanoyl-CoA <=> Crotonoyl-CoA. (S)-3-Hydroxybutanoyl-CoA <=> Crotonoyl-CoA + H2O (R03026, EC 4.2.1.17). Catalysed by enoyl-CoA hydratase: 105115385, 105122438; enoyl-CoA hydratase/3-hydroxyacyl-CoA dehydrogenase: 105110534, 105115105, AIM1.
(S)-2-Methylbutanoyl-CoA <=> 2-Methylbut-2-enoyl-CoA. (S)-2-Methylbutanoyl-CoA + Acceptor <=> 2-Methylbut-2-enoyl-CoA + Reduced acceptor (R03172, EC 1.3.8.7). Catalysed by acyl-CoA dehydrogenase: 105112436, 105113367, 105115633.
Links (S)-2-Methylbutanoyl-CoA and CoA. (S)-2-Methylbutanoyl-CoA + Enzyme N6-(dihydrolipoyl)lysine <=> CoA + [Dihydrolipoyllysine-residue (2-methylpropanoyl)transferase] S-(2-methylbutanoyl)dihydrolipoyllysine (R03174, EC 2.3.1.168). Catalysed by 2-oxoisovalerate dehydrogenase E2 component (dihydrolipoyl transacylase): 105115128, BCE2 (105115650).
Lathosterol <=> 5alpha-Cholest-8-en-3beta-ol (R03353, EC 5.3.3.5). Catalysed by cholestenol Delta-isomerase: 105110856, 105123119.
(3Z)-Phytochromobilin <=> Biliverdin. (3Z)-Phytochromobilin + 2 Oxidized ferredoxin <=> Biliverdin + 2 Reduced ferredoxin (R03678, EC 1.3.7.4). Catalysed by phytochromobilin:ferredoxin oxidoreductase: HY2 (105131030).
5-Phosphoribosylamine <=> 5'-Phosphoribosylglycinamide. ATP + 5-Phosphoribosylamine + Glycine <=> ADP + Orthophosphate + 5'-Phosphoribosylglycinamide (R04144, EC 6.3.4.13). Catalysed by phosphoribosylamine---glycine ligase: PUR2 (105128405).
5'-Phosphoribosylglycinamide <=> 5'-Phosphoribosyl-N-formylglycinamide. 10-Formyltetrahydrofolate + 5'-Phosphoribosylglycinamide <=> Tetrahydrofolate + 5'-Phosphoribosyl-N-formylglycinamide (R04325, EC 2.1.2.2). Catalysed by phosphoribosylglycinamide formyltransferase: 105138561.
5'-Phosphoribosyl-N-formylglycinamide <=> 2-(Formamido)-N1-(5'-phosphoribosyl)acetamidine. ATP + 5'-Phosphoribosyl-N-formylglycinamide + L-Glutamine + H2O <=> ADP + Orthophosphate + 2-(Formamido)-N1-(5'-phosphoribosyl)acetamidine + L-Glutamate (R04463, EC 6.3.5.3). Catalysed by phosphoribosylformylglycinamidine synthase: PUR4 (105109581).
2-(Formamido)-N1-(5'-phosphoribosyl)acetamidine <=> Aminoimidazole ribotide. ATP + 2-(Formamido)-N1-(5'-phosphoribosyl)acetamidine <=> ADP + Orthophosphate + Aminoimidazole ribotide (R04208, EC 6.3.3.1). Catalysed by phosphoribosylformylglycinamidine cyclo-ligase: 105118382, 105137951, 105138426.
1-(5-Phospho-D-ribosyl)-5-amino-4-imidazolecarboxylate <=> Aminoimidazole ribotide. 1-(5-Phospho-D-ribosyl)-5-amino-4-imidazolecarboxylate <=> Aminoimidazole ribotide + CO2 (R04209, EC 4.1.1.21). Catalysed by phosphoribosylaminoimidazole carboxylase: 105109809.
1-(5-Phospho-D-ribosyl)-5-amino-4-imidazolecarboxylate <=> 1-(5'-Phosphoribosyl)-5-amino-4-(N-succinocarboxamide)-imidazole. ATP + 1-(5-Phospho-D-ribosyl)-5-amino-4-imidazolecarboxylate + L-Aspartate <=> ADP + Orthophosphate + 1-(5'-Phosphoribosyl)-5-amino-4-(N-succinocarboxamide)-imidazole (R04591, EC 6.3.2.6). Catalysed by phosphoribosylaminoimidazole-succinocarboxamide synthase: PUR7 (105138657).
1-(5'-Phosphoribosyl)-5-amino-4-(N-succinocarboxamide)-imidazole <=> 1-(5'-Phosphoribosyl)-5-amino-4-imidazolecarboxamide. 1-(5'-Phosphoribosyl)-5-amino-4-(N-succinocarboxamide)-imidazole <=> Fumarate + 1-(5'-Phosphoribosyl)-5-amino-4-imidazolecarboxamide (R04559, EC 4.3.2.2). Catalysed by adenylosuccinate lyase: 105133634.
1-(5'-Phosphoribosyl)-5-amino-4-imidazolecarboxamide <=> 1-(5'-Phosphoribosyl)-5-formamido-4-imidazolecarboxamide. 10-Formyltetrahydrofolate + 1-(5'-Phosphoribosyl)-5-amino-4-imidazolecarboxamide <=> Tetrahydrofolate + 1-(5'-Phosphoribosyl)-5-formamido-4-imidazolecarboxamide (R04560, EC 2.1.2.3). Catalysed by phosphoribosylaminoimidazolecarboxamide formyltransferase / IMP cyclohydrolase: 105135489.
(2S,3S)-3-Hydroxy-2-methylbutanoyl-CoA <=> 2-Methylbut-2-enoyl-CoA. (2S,3S)-3-Hydroxy-2-methylbutanoyl-CoA <=> 2-Methylbut-2-enoyl-CoA + H2O (R04204, EC 4.2.1.17). Catalysed by enoyl-CoA hydratase: 105115385, 105122438.
(-)-Jasmonic acid <=> Methyl jasmonate. S-Adenosyl-L-methionine + (-)-Jasmonic acid <=> S-Adenosyl-L-homocysteine + Methyl jasmonate (R05759, EC 2.1.1.141). Catalysed by jasmonate O-methyltransferase: 105131305, JMT (105142728).
Divinyl chlorophyllide a <=> Chlorophyllide. Divinyl chlorophyllide a + NADPH + H+ <=> Chlorophyllide + NADP+ (R06272, EC 1.3.1.75). Catalysed by divinyl chlorophyllide a 8-vinyl-reductase: PCB2 (105117385).
Chlorophyllide <=> Protochlorophyllide. Chlorophyllide + NADP+ <=> Protochlorophyllide + NADPH + H+ (R03845, EC 1.3.1.33). Catalysed by protochlorophyllide reductase: 105117643, 105119009, 105138166, 105140392.
Protochlorophyllide <=> Divinylprotochlorophyllide. Divinylprotochlorophyllide + NADPH + H+ <=> Protochlorophyllide + NADP+ (R06896, EC 1.3.1.75). Catalysed by divinyl chlorophyllide a 8-vinyl-reductase: PCB2.
Chlorophyllide <=> Chlorophyll a. Chlorophyll a + H2O <=> Chlorophyllide + Phytol (R05618, EC 3.1.1.14). Catalysed by chlorophyllase: CLH2 (105130020), 105131395, 105131482.
Chlorophyll a <=> Pheophytin a. Chlorophyll a + 2 H+ <=> Pheophytin a + Magnesium cation (R08584, EC 4.99.1.10). Catalysed by magnesium dechelatase: 105112324, 105128975, 105132188.
Chlorophyllide <=> Chlorophyll a. Chlorophyllide + Phytyl diphosphate <=> Chlorophyll a + Diphosphate (R06284, EC 2.5.1.62). Catalysed by chlorophyll/bacteriochlorophyll a synthase: 105111157, 105121921.
Chlorophyllide <=> 7(1)-Hydroxychlorophyllide a. Chlorophyllide + Oxygen + NADPH + H+ <=> 7(1)-Hydroxychlorophyllide a + H2O + NADP+ (R08203, EC 1.14.13.122). Catalysed by chlorophyllide a oxygenase: 105107237, 105116314.
7(1)-Hydroxychlorophyllide a <=> Chlorophyllide b. 7(1)-Hydroxychlorophyllide a + Oxygen + NADPH + H+ <=> Chlorophyllide b + 2 H2O + NADP+ (R08204, EC 1.14.13.122). Catalysed by chlorophyllide a oxygenase: 105107237, 105116314.
Chlorophyllide b <=> Chlorophyll b. Chlorophyllide b + Phytyl diphosphate <=> Chlorophyll b + Diphosphate (R09067, EC 2.5.1.62). Catalysed by chlorophyll/bacteriochlorophyll a synthase: 105111157, 105121921.
Chlorophyll b <=> 7(1)-Hydroxychlorophyll a. 7(1)-Hydroxychlorophyll a + NAD+ <=> Chlorophyll b + NADH + H+ (R09069, EC 1.1.1.294). Catalysed by chlorophyll(ide) b reductase: NOL (105131598), NYC1 (105138929).
7(1)-Hydroxychlorophyll a <=> Chlorophyll a. 7(1)-Hydroxychlorophyll a + 2 Reduced ferredoxin + 2 H+ <=> Chlorophyll a + 2 Oxidized ferredoxin + H2O (R09071, EC 1.17.7.2). Catalysed by 7-hydroxymethyl chlorophyll a reductase: HCAR (105137448).
Chlorophyll b <=> 7(1)-Hydroxychlorophyll a. 7(1)-Hydroxychlorophyll a + NADP+ <=> Chlorophyll b + NADPH + H+ (R09070, EC 1.1.1.294). Catalysed by chlorophyll(ide) b reductase: NOL, NYC1.
Chlorophyllide b <=> Chlorophyll b. Chlorophyll b + H2O <=> Chlorophyllide b + Phytol (R09068, EC 3.1.1.14). Catalysed by chlorophyllase: CLH2, 105131395, 105131482.
7(1)-Hydroxychlorophyllide a <=> Chlorophyllide b. 7(1)-Hydroxychlorophyllide a + NAD+ <=> Chlorophyllide b + NADH + H+ (R08914, EC 1.1.1.294). Catalysed by chlorophyll(ide) b reductase: NOL, NYC1.
7(1)-Hydroxychlorophyllide a <=> Chlorophyllide b. 7(1)-Hydroxychlorophyllide a + NADP+ <=> Chlorophyllide b + NADPH + H+ (R08915, EC 1.1.1.294). Catalysed by chlorophyll(ide) b reductase: NOL, NYC1.
Chlorophyllide <=> Pheophorbide a. Chlorophyllide + 2 H+ <=> Pheophorbide a + Magnesium cation (R09033, EC 4.99.1.10). Catalysed by magnesium dechelatase: 105112324, 105128975, 105132188.
Pheophorbide a <=> Red chlorophyll catabolite. Pheophorbide a + 2 Reduced ferredoxin + 2 H+ + Oxygen <=> Red chlorophyll catabolite + 2 Oxidized ferredoxin (R08921, EC 1.14.15.17). Catalysed by pheophorbide a oxygenase: ACD1 (105128358).
Bacteriochlorophyllide a <=> Geranylgeranyl bacteriochlorophyllide a. Geranylgeranyl diphosphate + Bacteriochlorophyllide a <=> Geranylgeranyl bacteriochlorophyllide a + Diphosphate (R11514, EC 2.5.1.133). Catalysed by chlorophyll/bacteriochlorophyll a synthase: 105111157, 105121921.
Divinyl chlorophyllide a <=> Divinylprotochlorophyllide. Divinyl chlorophyllide a + NADP+ <=> Divinylprotochlorophyllide + NADPH + H+ (R06286, EC 1.3.1.33). Catalysed by protochlorophyllide reductase: 105117643, 105119009, 105138166, 105140392.
(-)-Epiafzelechin <=> Pelargonidin. (-)-Epiafzelechin + 2 NADP+ <=> Pelargonidin + 2 NADPH + H+ (R06541, EC 1.3.1.77). Catalysed by anthocyanidin reductase: BAN (105110148).
(-)-Epicatechin <=> Cyanidin. (-)-Epicatechin + 2 NADP+ <=> Cyanidin + 2 NADPH + H+ (R06542, EC 1.3.1.77). Catalysed by anthocyanidin reductase: BAN.
Cyanidin <=> Leucocyanidin. Cyanidin + Succinate + CO2 + 2 H2O <=> Leucocyanidin + 2-Oxoglutarate + Oxygen + H+ (R05036, EC 1.14.20.4). Catalysed by anthocyanidin synthase: 105128970, 105132195.
Leucocyanidin <=> Taxifolin. Leucocyanidin + NADP+ <=> Taxifolin + NADPH + H+ (R03636, EC 1.1.1.219). Catalysed by bifunctional dihydroflavonol 4-reductase/flavanone 4-reductase: 105113121, 105128763.
Leucocyanidin <=> Taxifolin. Leucocyanidin + 2-Oxoglutarate + Oxygen <=> Taxifolin + Succinate + CO2 + H2O (R05723, EC 1.14.20.4). Catalysed by anthocyanidin synthase: 105128970, 105132195.
Leucocyanidin <=> (+)-Catechin. Leucocyanidin + NADPH + H+ <=> (+)-Catechin + NADP+ + H2O (R06532, EC 1.17.1.3). Catalysed by leucoanthocyanidin reductase: 105113933, 105123652.
Cyanidin <=> Cyanidin 3-O-glucoside. Cyanidin + UDP-glucose <=> Cyanidin 3-O-glucoside + UDP (R06535, EC 2.4.1.115). Catalysed by anthocyanidin 3-O-glucosyltransferase: 105135163, 105140379.
(-)-Epigallocatechin <=> Delphinidin. (-)-Epigallocatechin + 2 NADP+ <=> Delphinidin + 2 NADPH + H+ (R06543, EC 1.3.1.77). Catalysed by anthocyanidin reductase: BAN.
Delphinidin <=> Leucodelphinidin. Delphinidin + Succinate + CO2 + 2 H2O <=> Leucodelphinidin + 2-Oxoglutarate + Oxygen + H+ (R05037, EC 1.14.20.4). Catalysed by anthocyanidin synthase: 105128970, 105132195.
Leucodelphinidin <=> Dihydromyricetin. Leucodelphinidin + NADP+ <=> Dihydromyricetin + NADPH + H+ (R05038, EC 1.1.1.219). Catalysed by bifunctional dihydroflavonol 4-reductase/flavanone 4-reductase: 105113121, 105128763.
Leucodelphinidin <=> (+)-Gallocatechin. Leucodelphinidin + NADPH + H+ <=> (+)-Gallocatechin + NADP+ + H2O (R06533, EC 1.17.1.3). Catalysed by leucoanthocyanidin reductase: 105113933, 105123652.
Delphinidin <=> Delphinidin 3-O-glucoside. Delphinidin + UDP-glucose <=> Delphinidin 3-O-glucoside + UDP (R06536, EC 2.4.1.115). Catalysed by anthocyanidin 3-O-glucosyltransferase: 105135163, 105140379.
Lathosterol <=> 7-Dehydrocholesterol. Lathosterol + 2 Ferrocytochrome b5 + Oxygen + 2 H+ <=> 7-Dehydrocholesterol + 2 Ferricytochrome b5 + 2 H2O (R07215, EC 1.14.19.20). Catalysed by Delta7-sterol 5-desaturase: 105123394, 105133013.
1,7-Dimethylxanthine <=> 1,7-Dimethyluric acid. 1,7-Dimethylxanthine + Oxygen + H2O <=> 1,7-Dimethyluric acid + Hydrogen peroxide (R07977, EC 1.17.3.2). Catalysed by xanthine dehydrogenase/oxidase: 105126367.
Primary fluorescent chlorophyll catabolite <=> Red chlorophyll catabolite. Primary fluorescent chlorophyll catabolite + 2 Oxidized ferredoxin <=> Red chlorophyll catabolite + 2 Reduced ferredoxin + 2 H+ (R09032, EC 1.3.7.12). Catalysed by red chlorophyll catabolite reductase: 105138976, 105138977, 105138985.
Long-chain aldehyde <=> Alkane. Long-chain aldehyde <=> Alkane + CO (R09466, EC 4.1.99.5). Catalysed by aldehyde decarbonylase: 105111451, 105116944.
(2E,6E)-Farnesol <=> trans,trans-Farnesyl phosphate. (2E,6E)-Farnesol + CTP <=> trans,trans-Farnesyl phosphate + CDP (R09849, EC 2.7.1.216). Catalysed by farnesol kinase: 105110415, 105126052.
(+)-Secoisolariciresinol <=> (-)-Lariciresinol. (+)-Secoisolariciresinol + NADP+ <=> (-)-Lariciresinol + NADPH + H+ (R10228, EC 1.23.1.4). Catalysed by pinoresinol/lariciresinol reductase: 105121482, 105121485, PRR1.
(-)-Lariciresinol <=> (-)-Pinoresinol. (-)-Lariciresinol + NADP+ <=> (-)-Pinoresinol + NADPH + H+ (R10227, EC 1.23.1.3). Catalysed by pinoresinol/lariciresinol reductase: 105121482, 105121485, PRR1.
(2E,6E)-Farnesol <=> 2-trans,6-trans-Farnesal. (2E,6E)-Farnesol + NAD+ <=> 2-trans,6-trans-Farnesal + NADH + H+ (R10412, EC 1.1.1.354). Catalysed by NAD+-dependent farnesol dehydrogenase: 105120636, 105120638.
Very-long-chain (3R)-3-hydroxyacyl-CoA <=> Very-long-chain 3-oxoacyl-CoA. Very-long-chain (3R)-3-hydroxyacyl-CoA + NADP+ <=> Very-long-chain 3-oxoacyl-CoA + NADPH + H+ (R10826, EC 1.1.1.330). Catalysed by 17beta-estradiol 17-dehydrogenase / very-long-chain 3-oxoacyl-CoA reductase: 105129305, 105129306, 105138049, 105138052, 105138054.
Very-long-chain (3R)-3-hydroxyacyl-CoA <=> Very-long-chain trans-2,3-dehydroacyl-CoA. Very-long-chain (3R)-3-hydroxyacyl-CoA <=> Very-long-chain trans-2,3-dehydroacyl-CoA + H2O (R10827, EC 4.2.1.134). Catalysed by very-long-chain (3R)-3-hydroxyacyl-CoA dehydratase: 105107909, PAS2 (105123808).
Very-long-chain trans-2,3-dehydroacyl-CoA <=> Very-long-chain acyl-CoA. Very-long-chain acyl-CoA + NADP+ <=> Very-long-chain trans-2,3-dehydroacyl-CoA + NADPH + H+ (R10828, EC 1.3.1.93). Catalysed by very-long-chain enoyl-CoA reductase: 105127546, 105128804.
Bacteriochlorophyll a <=> Geranylgeranyl bacteriochlorophyllide a. Bacteriochlorophyll a + 3 NADP+ <=> Geranylgeranyl bacteriochlorophyllide a + 3 NADPH + 3 H+ (R11226, EC 1.3.1.111). Catalysed by geranylgeranyl diphosphate/geranylgeranyl-bacteriochlorophyllide a reductase: 105112328, 105112893.
Dihydro-4-coumaroyl-CoA <=> Phloretin. Dihydro-4-coumaroyl-CoA + 3 Malonyl-CoA <=> Phloretin + 4 CoA + 3 CO2 (R12117, EC 2.3.1.74). Catalysed by chalcone synthase: 105108112, 105108716, 105112214, 105122966, 105122969, 105129633, 105132582, 105132584, 105132585.
Phloretin <=> Phlorizin. UDP-glucose + Phloretin <=> UDP + Phlorizin (R12088, EC 2.4.1.357). Catalysed by phlorizin synthase: 105108601.
9-Hydroxy-12-oxo-10(E),15(Z)-octadecadienoic acid <=> 9-Hydroxy-12-oxo-15(Z)-octadecenoic acid. 9-Hydroxy-12-oxo-10(E),15(Z)-octadecadienoic acid + NADPH + H+ <=> 9-Hydroxy-12-oxo-15(Z)-octadecenoic acid + NADP+ (R12141, EC 1.3.1.-). Catalysed by chloroplastic oxoene reductase: 105109941, 105111793, 105117518, 105135050.
Links (11R)-Carlactonoic acid and (11R)-Methyl carlactonoate. (11R)-Carlactonoic acid + S-Adenosyl-L-methionine <=> (11R)-Methyl carlactonoate + S-Adenosyl-L-homocysteine (R13561, EC 2.1.1.-). Catalysed by carlactonoate methyltransferase: 105126619.
UDP-glucose <=> D-Glucose 1-phosphate. UDP-glucose + H2O <=> UMP + D-Glucose 1-phosphate (R00287, EC 3.6.1.9). Catalysed by ectonucleotide pyrophosphatase/phosphodiesterase family member 1/3: 105117405, 105117899.
UDP-glucose <=> D-Glucose 1-phosphate. UTP + D-Glucose 1-phosphate <=> Diphosphate + UDP-glucose (R00289, EC 2.7.7.64, 2.7.7.9). Catalysed by UTP--glucose-1-phosphate uridylyltransferase: 105115738, 105135290; UDP-sugar pyrophosphorylase: USP (105127743).
UDP-glucose <=> Amylose. UDP-glucose + Amylose <=> UDP + Amylose (R00292, EC 2.4.1.242). Catalysed by granule-bound starch synthase: 105135026, 105136810.
D-Fructose <=> D-Fructose 6-phosphate. ATP + D-Fructose <=> ADP + D-Fructose 6-phosphate (R00760, EC 2.7.1.1, 2.7.1.4). Catalysed by hexokinase: 105108362, 105113590, 105118217, HKL3, HKL1, HXK3, 105140348; fructokinase: 105107332, 105109695, 105119687, 105123483, 105127038, 105129596, 105134403, 105137561.
UDP-glucose <=> Sucrose 6'-phosphate. UDP-glucose + D-Fructose 6-phosphate <=> UDP + Sucrose 6'-phosphate (R00766, EC 2.4.1.14). Catalysed by sucrose-phosphate synthase: ATSPS4F (105115760), 105121058, 105122656, 105134043, 105137770, 105140471.
Sucrose 6'-phosphate <=> Sucrose. Sucrose 6'-phosphate + H2O <=> Sucrose + Orthophosphate (R00805, EC 3.1.3.24). Catalysed by sucrose-6-phosphatase: 105131608, 105138205, 105141578.
Sucrose <=> D-Fructose. Sucrose + H2O <=> D-Fructose + D-Glucose (R00801, EC 3.2.1.20, 3.2.1.26). Catalysed by alpha-glucosidase: 105115296, 105117413, 105136795, 105136796, 105136797; beta-fructofuranosidase: 105107803, CWINV4 (105110754), 105111134, 105115681, ATBFRUCT1 (105122184), 105122185, 105124441, 105132258.
Sucrose <=> UDP-glucose. UDP-glucose + D-Fructose <=> UDP + Sucrose (R00806, EC 2.4.1.13). Catalysed by sucrose synthase: 105110371, 105112458, 105115703, 105135236, 105136321, 105139213, 105142024.
UDP-glucose <=> alpha,alpha'-Trehalose 6-phosphate. UDP-glucose + alpha-D-Glucose 6-phosphate <=> UDP + alpha,alpha'-Trehalose 6-phosphate (R02737, EC 2.4.1.15). Catalysed by trehalose 6-phosphate synthase/phosphatase: 105107531, 105114983, 105121259, 105121543, ATTPS6 (105123742), 105125559, 105128257, 105128565, 105133253, 105135967, 105139550, 105139711, 105140416.
alpha,alpha'-Trehalose 6-phosphate <=> alpha,alpha-Trehalose. alpha,alpha'-Trehalose 6-phosphate + H2O <=> alpha,alpha-Trehalose + Orthophosphate (R02778, EC 3.1.3.12). Catalysed by trehalose 6-phosphate phosphatase: 105107801, 105109006, 105111773, 105119766, 105121365, 105124450, 105129534, 105130268, 105132259, 105138992; trehalose 6-phosphate synthase/phosphatase: 105107531, 105114983, 105121259, 105121543, ATTPS6, 105125559, 105128257, 105128565, 105133253, 105135967, 105139550, 105139711, 105140416.
Links UDP-glucose and UDP-6-sulfoquinovose. UDP-glucose + Sulfite <=> UDP-6-sulfoquinovose + H2O (R05775, EC 3.13.1.1). Catalysed by UDP-sulfoquinovose synthase: SQD1 (105122189).
(S)-3-Methyl-2-oxopentanoic acid + Enzyme N6-(lipoyl)lysine <=> [Dihydrolipoyllysine-residue (2-methylpropanoyl)transferase] S-(2-methylbutanoyl)dihydrolipoyllysine + CO2 (R04225, EC 1.2.4.4). Catalysed by 2-oxoisovalerate dehydrogenase E1 component subunit alpha: 105114693, 105127722, 105130387; 2-oxoisovalerate dehydrogenase E1 component subunit beta: 105126074.
Prephytoene diphosphate <=> all-trans-Phytoene + Diphosphate (R07270, EC 2.5.1.32). Catalysed by 15-cis-phytoene synthase: 105115482, 105126114, 105126895, 105131475, 105135232, 105142349.
Episterol + 2 Ferrocytochrome b5 + Oxygen + 2 H+ <=> 5,7,24(28)-Ergostatrienol + 2 Ferricytochrome b5 + 2 H2O (R07505). Catalysed by Delta7-sterol 5-desaturase: 105123394, 105133013.
Enzyme N6-(dihydrolipoyl)lysine + NAD+ <=> Enzyme N6-(lipoyl)lysine + NADH + H+ (R07618, EC 1.8.1.4). Catalysed by dihydrolipoyl dehydrogenase: 105114975, 105115793, 105118992, 105122055, LPD1.

## Other genes on the map
PPDK (105115587): pyruvate, phosphate dikinase, chloroplastic [K01006; EC 2.7.9.1]
105121918: pyruvate decarboxylase 2-like [K01568; EC 4.1.1.1]
105127933: pyruvate decarboxylase 1-like [K01568; EC 4.1.1.1]
105140681: pyruvate decarboxylase 1 [K01568; EC 4.1.1.1]
105140794: pyruvate decarboxylase 1-like [K01568; EC 4.1.1.1]
105141365: pyruvate decarboxylase 2 [K01568; EC 4.1.1.1]
105112713: N-carbamoylputrescine amidase [K12251; EC 3.5.1.53]
105138683: LOW QUALITY PROTEIN: N-carbamoylputrescine amidase [K12251; EC 3.5.1.53]
105116653: cytochrome P450 734A1-like [K15639; EC 1.14.-.-]
105117391: cytochrome P450 734A1-like [K15639; EC 1.14.-.-]
105111725: cytochrome P450 711A1-like isoform X1 [K20771; EC 1.14.-.-]
CYP711A1 (105122178): cytochrome P450 711A1 [K20771; EC 1.14.-.-]
105110012: putative glutamine amidotransferase YLR126C [K22314; EC 3.4.19.16]
105121222: putative glutamine amidotransferase YLR126C [K22314; EC 3.4.19.16]

The pathway described above: Biosynthesis of secondary metabolites - Populus euphratica (Euphrates poplar)
KEGG pathway peu01110

## Modules complete in this genome
Lysine biosynthesis, DAP aminotransferase pathway, aspartate => lysine (M00527)
Tocopherol/tocotorienol biosynthesis, homogentisate + phytyl/geranylgeranyl-PP => tocopherol/tocotorienol (M00112)
Jasmonic acid biosynthesis (M00113)
Valine/isoleucine biosynthesis, pyruvate => valine / 2-oxobutanoate => isoleucine (M00019)
Cysteine biosynthesis, serine => cysteine (M00021)
Shikimate pathway, phosphoenolpyruvate + erythrose-4P => chorismate (M00022)
Tryptophan biosynthesis, chorismate => tryptophan (M00023)
Riboflavin biosynthesis, plants and bacteria, GTP => riboflavin/FMN/FAD (M00125)
Ethylene biosynthesis, methionine => ethylene (M00368)
C10-C20 isoprenoid biosynthesis, bacteria (M00364)
C10-C20 isoprenoid biosynthesis, plants (M00366)
Histidine biosynthesis, PRPP => histidine (M00026)
Tyrosine biosynthesis, chorismate => arogenate => tyrosine (M00040)
Flavanone biosynthesis, phenylalanine => naringenin (M00137)
Flavonoid biosynthesis, naringenin => pelargonidin (M00138)
Monolignol biosynthesis, phenylalanine/tyrosine => monolignol (M00039)
Castasterone biosynthesis, plants, campesterol => castasterone (M00371)
Glyoxylate cycle (M00012)
Abscisic acid biosynthesis, plants, 9'-cis-neoxanthin/9-cis-violaxanthin => abscisic acid (M00372)
Ascorbate biosynthesis, plants, fructose-6P => ascorbate (M00114)
Threonine biosynthesis, aspartate => homoserine => threonine (M00018)
Heme biosynthesis, plants and bacteria, glutamate => heme (M00121)
C5 isoprenoid biosynthesis, mevalonate pathway (M00095)
C5 isoprenoid biosynthesis, non-mevalonate pathway (M00096)
Lycopene biosynthesis, geranylgeranyl-PP => lycopene (M00097)
Photorespiration (M00532)
Leucine biosynthesis, 2-oxoisovalerate => 2-oxoisocaproate (M00432)
Phenylalanine biosynthesis, chorismate => arogenate => phenylalanine (M00910)
Gibberellin A12 biosynthesis, plants, GAPP => GA12 (M00927)
Phytosterol biosynthesis, squalene 2,3-epoxide => campesterol/sitosterol (M00917)
Phylloquinone biosynthesis, chorismate (+ phytyl-PP) => phylloquinol (M00932)
Plastoquinone biosynthesis, homogentisate + solanesyl-PP => plastoquinol (M00933)
Gibberellin A4/A1 biosynthesis, plants, GA12/GA53 => GA4/GA1 (M00928)
Lutein biosynthesis, plants, lycopene => lutein (M01040)
Xanthophyll cycle (M01046)
Zeaxanthin biosynthesis, lycopene => beta-carotene => zeaxanthin (M01045)
